One subsystem of SRR9222354.asm1 (Gibbons-Lab/2021_microbiome_course_data), a genome-scale metabolic model of an organism or community that the file does not name: 5 reactions and 10 genes.
The model file names no subsystems; reactions are grouped by the subsystem or pathway that their identifiers have in BiGG, VMH, KEGG or MetaCyc, so a group may be only a fragment of its pathway.

1. Aminoacetone:oxygen oxidoreductase(deaminating)(flavin-containing), EC 1.4.3.21, 1.4.3.4, 1.4.3.6
   Aminoacetone + H2O + O2 -> Hydrogen peroxide + Methylglyoxal + Ammonium  (cytosol)

2. Aldose reductase (methylglyoxal), EC 1.1.1.-
   H+ + Methylglyoxal + NADPH -> Acetol cytosol + NADP+  (cytosol)
   Genes: k79_109_3 or k79_110_17 or k79_36_17 or k79_36_20 or k79_41_102 or k79_91_69 or k79_93_176

3. D-Lactaldehyde:NAD+ 1-oxidoreductase, EC 1.1.1.78, 1.1.1.79
   H+ + Methylglyoxal + NADH -> D-Lactaldehyde + NAD+  (cytosol)
   Genes: k79_3_40 or k79_41_102

4. Lacaldehyde reductase (R-propane-1,2-diol forming), EC 1.1.1.77
   H+ + D-Lactaldehyde + NADH <-> (R)-Propane-1,2-diol + NAD+  (cytosol)
   Genes: k79_32_67 or k79_41_102

5. Methylglyoxal synthase, EC 4.2.3.3
   Dihydroxyacetone phosphate -> Methylglyoxal + Phosphate  (cytosol)
   Genes: k79_71_22 (can also be spontaneous)

Subsystem: Methylglyoxal Metabolism